Model Exported from COBRA Toolbox (duartetorreserick/Genome-scale_metabolic_reconstruction): L-histidine biosynthesis
Organism: an organism or community that the file does not name
10 reactions and 10 genes.
The model file names no subsystems; reactions are grouped by the subsystem or pathway that their identifiers have in BiGG, VMH, KEGG or MetaCyc, so a group may be only a fragment of its pathway.

reaction | equation | compartment | EC | gene rule | PMID
HISTIDPHOS-RXN: L-Histidinol-phosphate phosphohydrolase | H2O + L-histidinol phosphate => phosphate + histidinol | cytosol | 3.1.3.15 | G_PHVUL.009G005100 | -
HISTOLDEHYD-RXN: L-Histidinol:NAD+ oxidoreductase | NAD+ + histidinol <=> H+ + NADH + histidinal | cytosol | - | G_PHVUL.006G126900 or G_PHVUL.002G198300 | -
HISTALDEHYD-RXN: L-Histidinal:NAD+ oxidoreductase | H2O + NAD+ + histidinal => 2 H+ + NADH + L-histidine | cytosol | - | G_PHVUL.006G126900 or G_PHVUL.002G198300 | -
ATPPHOSPHORIBOSYLTRANS-RXN: 1-(5-Phospho-D-ribosyl)-ATP:pyrophosphate phosphoribosyl-transferase | H+ + ATP + 5-phospho-alpha-D-ribose 1-diphosphate => diphosphate + 1-(5-phospho-beta-D-ribosyl)-ATP | cytosol | 2.4.2.17 | G_PHVUL.006G218100 | -
HISTPRATPHYD-RXN: Phosphoribosyl-ATP pyrophosphohydrolase | H2O + 1-(5-phospho-beta-D-ribosyl)-ATP => 2 H+ + diphosphate + 1-(5-phospho-beta-D-ribosyl)-AMP | cytosol | 3.6.1.31 | G_PHVUL.001G082700 | -
HISTCYCLOHYD-RXN: 1-(5-phospho-D-ribosyl)-AMP 1,6-hydrolase | H2O + 1-(5-phospho-beta-D-ribosyl)-AMP => 1-(5-phospho-beta-D-ribosyl)-5-[(5-phosphoribosylamino)methylideneamino]imidazole-4-carboxamide | cytosol | 3.5.4.19 | G_PHVUL.001G082700 | -
PRIBFAICARPISOM-RXN: N-(5'-Phospho-D-ribosylformimino)-5-amino-1- | 1-(5-phospho-beta-D-ribosyl)-5-[(5-phosphoribosylamino)methylideneamino]imidazole-4-carboxamide => phosphoribulosylformimino-AICAR-phosphate | cytosol | 5.3.1.16 | G_PHVUL.009G260700 | -
GLUTAMIDOTRANS-RXN: Imidazole-glycerol-3-phosphate synthase | phosphoribulosylformimino-AICAR-phosphate + L-glutamine => H+ + L-glutamate + 5-amino-1-(5-phospho-D-ribosyl)imidazole-4-carboxamide + D-erythro-imidazole-glycerol-phosphate | cytosol | 4.3.2.10 | G_PHVUL.006G046400 | -
IMIDPHOSDEHYD-RXN: D-erythro-1-(Imidazol-4-yl)glycerol 3-phosphate hydro-lyase | D-erythro-imidazole-glycerol-phosphate => H2O + imidazole acetol-phosphate | cytosol | 4.2.1.19 | G_PHVUL.007G275100 or G_PHVUL.007G057200 | -
HISTAMINOTRANS-RXN: 5-Amino-2-oxopentanoate:2-oxoglutarate aminotransferase | 2-oxoglutarate + L-histidinol phosphate <=> L-glutamate + imidazole acetol-phosphate | cytosol | 2.6.1.9 | G_PHVUL.004G083900 | -

Genes: G_PHVUL.009G005100, G_PHVUL.006G126900, G_PHVUL.002G198300, G_PHVUL.006G218100, G_PHVUL.009G260700, G_PHVUL.006G046400, G_PHVUL.001G082700, G_PHVUL.004G083900, G_PHVUL.007G275100, G_PHVUL.007G057200